One subsystem of Path2Models BMID000000142030, a genome-scale metabolic model of Prochlorococcus marinus (strain MIT 9515): 2 reactions and 2 genes.
The model assigns no subsystems; reactions are grouped by the KEGG pathway of their KEGG reaction, so a group may be only a fragment of its pathway. Arrows are two-way because the pipeline did not curate directions.

- 2-oxoglutarate + L-tyrosine zwitterion ⇌ 3-(4-hydroxyphenyl)pyruvate + L-glutamate in the intracellular. L-tyrosine:2-oxoglutarate aminotransferase (EC 2.6.1.1, 2.6.1.5, 2.6.1.57, 2.6.1.9), encoded by P9515_RS03705 [P9515_07471] or P9515_RS01050 [P9515_02151].
- H(+) + H2O + dioxygen + L-tyrosine zwitterion ⇌ H(+) + NH4(+) + 3-(4-hydroxyphenyl)pyruvate + hydrogen peroxide in the intracellular. L-Tyrosine:oxygen oxidoreductase (deaminating) (EC 1.4.3.2), encoded by P9515_RS01050 [P9515_02151] or P9515_RS03705 [P9515_07471].

Subsystem: Isoquinoline alkaloid biosynthesis